One subsystem of KBase model GCF_001465835.2, a genome-scale metabolic model of Planococcus kocurii: 13 reactions and 8 genes.
The model file names no subsystems; reactions are grouped by the subsystem or pathway that their identifiers have in BiGG, VMH, KEGG or MetaCyc, so a group may be only a fragment of its pathway.

reaction | equation | compartment | EC | gene rule | PMID
5,6,7,8-tetrahydrobiopterin:NAD+ oxidoreductase | NADH + H+ + Dihydrobiopterin ⇌ NAD + Tetrahydrobiopterin | cytosol | 1.5.1.34, 1.6.99.7 | AUO94_RS12735 | -
5,6,7,8-tetrahydrobiopterin:NADP+ oxidoreductase | NADPH + H+ + Dihydrobiopterin ⇌ NADP + Tetrahydrobiopterin | cytosol | 1.5.1.34 | AUO94_RS12735 | -
GTP 8,9-hydrolase | H2O + GTP → Formamidopyrimidine nucleoside triphosphate | cytosol | 3.5.4.16 | AUO94_RS15270 | -
formamidopyrimidine nucleoside triphosphate amidohydrolase | H2O + Formamidopyrimidine nucleoside triphosphate ⇌ Formate + H+ + 2,5-Diaminopyrimidine nucleoside triphosphate | cytosol | 3.5.4.16 | AUO94_RS15270 | -
2,5-Diaminopyrimidine nucleoside triphosphate mutase | 2,5-Diaminopyrimidine nucleoside triphosphate ⇌ 2,5-Diamino-6-(5'-triphosphoryl-3',4'-trihydroxy-2'-oxopentyl)- amino-4-oxopyrimidine | cytosol | 3.5.4.16 | AUO94_RS15270 | -
2-Amino-4-hydroxy-6-(erythro-1,2,3-trihydroxypropyl) dihydropteridine triphosphate hydrolase | 2,5-Diamino-6-(5'-triphosphoryl-3',4'-trihydroxy-2'-oxopentyl)- amino-4-oxopyrimidine → H2O + 7,8-Dihydroneopterin 3'-triphosphate | cytosol | 3.5.4.16 | AUO94_RS15270 | -
2-Amino-4-hydroxy-6-(erythro-1,2,3-trihydroxypropyl) dihydropteridine triphosphate phosphohydrolase (alkaline optimum) | 3 H2O + 7,8-Dihydroneopterin 3'-triphosphate → 3 Phosphate + 3 H+ + Dihydroneopterin | cytosol | 3.1.3.1 | AUO94_RS11560 and AUO94_RS09265 | -
2-amino-4-hydroxy-6-(D-erythro-1,2,3-trihydroxypropyl)-7,8-dihydropteridine glycolaldehyde-lyase | Dihydroneopterin ⇌ Glycolaldehyde + 6-hydroxymethyl dihydropterin | cytosol | 4.1.2.25 | AUO94_RS08390 | -
ATP:2-amino-4-hydroxy-6-hydroxymethyl-7,8-dihydropteridine 6'-pyrophosphotransferase | ATP + 6-hydroxymethyl dihydropterin ⇌ AMP + H+ + 2-Amino-4-hydroxy-6-hydroxymethyl-7-8-dihydropteridinediphosphate | cytosol | 2.7.6.3 | AUO94_RS08385 | -
2-amino-4-hydroxy-6-hydroxymethyl-7,8-dihydropteridine-diphosphate:4-aminobenzoate 2-amino-4-hydroxydihydropteridine-6-methenyltransferase | ABEE + 2-Amino-4-hydroxy-6-hydroxymethyl-7-8-dihydropteridinediphosphate → PPi + H+ + Dihydropteroate | cytosol | 2.5.1.15 | AUO94_RS08395 | -
2-amino-4-hydroxy-6-hydroxymethyl-7,8-dihydropteridine:4-aminobenzoate 2-amino-4-hydroxydihydropteridine-6-methenyltransferase | ABEE + 6-hydroxymethyl dihydropterin ⇌ H2O + Dihydropteroate | cytosol | 2.5.1.15 | AUO94_RS08395 | -
7,8-dihydropteroate:L-glutamate ligase (ADP-forming) | ATP + L-Glutamate + Dihydropteroate → ADP + Phosphate + H+ + Dihydrofolate | cytosol | 6.3.2.12, 6.3.2.17 | AUO94_RS01820 | -
Tetrahydrofolate:L-glutamate gamma-ligase (ADP-forming) | ATP + L-Glutamate + Tetrahydrofolate → ADP + Phosphate + H+ + THF-L-glutamate | cytosol | 6.3.2.17 | AUO94_RS01820 | -

Subsystem: Folate biosynthesis